Salmonella_4 (cgj-tang/MAMBO_MCMC_run): Biotin metabolism
Organism: an organism or community that the file does not name
3 reactions and 4 genes.
The model file names no subsystems; reactions are grouped by the subsystem or pathway that their identifiers have in BiGG, VMH, KEGG or MetaCyc, so a group may be only a fragment of its pathway.

1. 6-Carboxyhexanoyl-CoA:L-alanine C-carboxyhexanoyltransferase (rxn02297_c0), EC 2.3.1.47
   L-Alanine + H+ + Pimeloyl-CoA -> CoA + CO2 + 8-Amino-7-oxononanoate  (cytosol_0)
   Genes: kb|g.1630.peg.3492

2. S-Adenosyl-L-methionine:8-amino-7-oxononanoate aminotransferase (rxn02312_c0), EC 2.6.1.62
   S-Adenosyl-L-methionine + 8-Amino-7-oxononanoate <-> 7-8-Diaminononanoate + S-Adenosyl-4-methylthio-2-oxobutanoate  (cytosol_0)
   Genes: kb|g.1630.peg.3688

3. 7,8-Diaminononanoate:carbon-dioxide cyclo-ligase (rxn02277_c0), EC 6.3.3.3
   ATP + CO2 + 7-8-Diaminononanoate -> ADP + Phosphate + 3 H+ + Dethiobiotin  (cytosol_0)
   Genes: (kb|g.1630.peg.4171) or (kb|g.1630.peg.3255)

Genes: kb|g.1630.peg.3492, kb|g.1630.peg.4171, kb|g.1630.peg.3255, kb|g.1630.peg.3688